Cardiolipin Biosynthesis CL(14:0/14:1(11Z)/14:1(11Z)/18:1(9Z)) (SMP0007414, PW008272)

Organism: Saccharomyces cerevisiae
Category: Metabolite Pathway / Metabolic

Description:
The biosynthesis of cardiolipin (CL) begins in the endoplasmic reticulum. Glycerone phosphate interacts with an NADPH resulting in the release of NADP and glycerol 3-phosphate. Glycerol 3-phosphate reacts with glycerol-3-phosphate O-acyltransferase resulting in the release of 1-acyl-sn-glycerol 3-phosphate (lysophosphatidic acid or LysoPA). The resulting compound reacts with an acyl-CoA via lysophosphatidate acyltransferase, resulting in the release of a phosphatidic acid (PA or 1,2-diacyl-sn-glycerol 3-phosphate). Phosphatidic acid is transported to the mitochondrial outer membrane. Once in, it gets transported into the mitochondrial inner membrane. The phosphatidic acid reacts with cytidine triphosphate through a phosphatidate cytidyltransferase resulting in the release of a CDP-diacylglycerol (CDP-DG). The resulting compound reacts with a glycerol 3-phosphate through a CDP-diacylglycerol-glycerol-3-phosphate 3-phosphatidyltransferase resulting in the release of cytidine monophosphate and phosphatidylglycerophosphate (PGP). PGP reacts with phosphatidylglycerophosphatase GEP4 resulting in the release of phosphatidylglycerol (PG). PG reacts with a CDP-DG through a cardiolipin synthase resulting in the release of CL and cytidine monophosphate. Cardiolipin remodelling begins with the removal of an acyl chain to form 1-monolysocardiolipin (1-MLCL) via the lipase Cld1p. This is followed by the enzyme Taz1p transferring an acyl chain from a phospholipid (e.g. phosphatidylcholine) to reform cardiolipin.

Proteins:
Glycerol-3-phosphate O-acyltransferase 2 (GPT2, P36148); Glycerol-3-phosphate O-acyltransferase 1 (SCT1, P32784); acyl-CoA:lyso-phospholipid acyltransferase (ALE1, Q08548); Probable 1-acyl-sn-glycerol-3-phosphate acyltransferase (SLC1, P33333); Lipase 4 (TGL4, P36165); Lysophosphatidic acid:oleoyl-CoA acyltransferase 1 (LOA1, Q06508); Lipase 5 (TGL5, Q12043); CDP-diacylglycerol--glycerol-3-phosphate 3-phosphatidyltransferase (PGS1, P25578); Phosphatidate cytidylyltransferase, mitochondrial (TAM41, P53230); Phosphatidylglycerophosphatase GEP4, mitochondrial (GEP4, P38812); Protein UPS1, mitochondrial (UPS1, Q05776); Mitochondrial distribution and morphology protein 34 (MDM34, P53083); Phosphatidate cytidylyltransferase (CDS1, P38221); Mitochondrial distribution and morphology protein 35 (MDM35, O60200); Maintenance of mitochondrial morphology protein 1 (MMM1, P41800); Mitochondrial distribution and morphology protein 10 (MDM10, P18409); Mitochondrial distribution and morphology protein 12 (MDM12, Q92328); Cardiolipin synthase (CMP-forming) (CRD1, Q07560); lipase Cldp1 (CENPK1137D_3078, N1P9W4); transacylase Taz1p (CENPK1137D_1833, N1NWI7)

Metabolites:
(2E)-Hexadecenoyl-CoA; 1-MLCL(0:0/16:0/16:0/16:0); 1-palmitoylglycerol 3-phosphate; 2-MLCL(16:0/16:0/16:0/0:0); CDP-DG(14:0/14:1(11Z)); CDP-DG(14:1(11Z)/18:1(9Z)); CL(14:0/14:1(11Z)/14:1(11Z)/18:1(9Z)); Coenzyme A; Cytidine monophosphate; Cytidine triphosphate; Glycerol 3-phosphate; Glycerone phosphate; Hydrogen Ion; NADP; NADPH; PA(14:0/14:1(11Z)); PG(16:0/16:0); PGP(16:0/16:0); Palmityl-CoA; Phosphate; Pyrophosphate; Water

Reactions and transport:
1. Hydrogen Ion + Glycerone phosphate + NADPH => NADP + Glycerol 3-phosphate
2. (2E)-Hexadecenoyl-CoA + Glycerol 3-phosphate => Coenzyme A + 1-palmitoylglycerol 3-phosphate; catalyst: Glycerol-3-phosphate O-acyltransferase (GPT2, SCT1)
3. Palmityl-CoA + 1-palmitoylglycerol 3-phosphate => Coenzyme A + PA(14:0/14:1(11Z)); catalyst: oleoyl-CoA: lysophosphatidate acyltransferase (LOA1, ALE1, TGL4, SLC1, TGL5)
4. Transport: PA(14:0/14:1(11Z)) [Mitochondrial Outer Membrane] => PA(14:0/14:1(11Z)) [Inner Membrane]; transporter: Ups1/Mdm35p heterodimer (UPS1, MDM35)
5. Transport: PA(14:0/14:1(11Z)) [Endoplasmic Reticulum] => PA(14:0/14:1(11Z)) [Mitochondrial Outer Membrane]; transporter: ERMES COMPLEX (MMM1, MDM12, MDM10, MDM34)
6. PA(14:0/14:1(11Z)) + Cytidine triphosphate + Hydrogen Ion => CDP-DG(14:0/14:1(11Z)) + Pyrophosphate; catalyst: Phosphatidate cytidylyltransferase (CDS1, TAM41); EC 2.7.7.41
7. CDP-DG(14:0/14:1(11Z)) + Glycerol 3-phosphate => Cytidine monophosphate + PGP(16:0/16:0) + Hydrogen Ion; catalyst: CDP-diacylglycerol--glycerol-3-phosphate 3-phosphatidyltransferase (PGS1); EC 2.7.8.5
8. Water + PGP(16:0/16:0) => PG(16:0/16:0) + Phosphate; catalyst: Phosphatidylglycerophosphatase GEP4, mitochondrial (GEP4); EC 3.1.3.27
9. PG(16:0/16:0) + CDP-DG(14:1(11Z)/18:1(9Z)) => Cytidine monophosphate + CL(14:0/14:1(11Z)/14:1(11Z)/18:1(9Z)) + Hydrogen Ion; catalyst: Cardiolipin synthase (CMP-forming) (CRD1); EC 2.7.8.41
10. CL(14:0/14:1(11Z)/14:1(11Z)/18:1(9Z)) => CL(14:0/14:1(11Z)/14:1(11Z)/18:1(9Z)) (the change is not specified)
11. CL(14:0/14:1(11Z)/14:1(11Z)/18:1(9Z)) => 1-MLCL(0:0/16:0/16:0/16:0); catalyst: lipase Cldp1 (CENPK1137D_3078)
12. 1-MLCL(0:0/16:0/16:0/16:0) => 2-MLCL(16:0/16:0/16:0/0:0)
13. 2-MLCL(16:0/16:0/16:0/0:0) => 2-MLCL(16:0/16:0/16:0/0:0) (the change is not specified)
14. 2-MLCL(16:0/16:0/16:0/0:0) => CL(14:0/14:1(11Z)/14:1(11Z)/18:1(9Z)); catalyst: transacylase Taz1p (CENPK1137D_1833)

References:
PMID 8196651, PMID 7961476, PMID 15210723, PMID 7476212, PMID 8789261, PMID 9169874, PMID 11544256, PMID 8196765, PMID 24374639, PMID 7608137, PMID 1332308, PMID 8972579, PMID 8203164